MAGs_co_1157 (ParkinsonLab/ChickenGIT_modeling): L-lysine degradation I
Organism: an organism or community that the file does not name
8 reactions and 5 genes.

reaction | equation | compartment | EC | gene rule | PMID
rxn00322_c0: L-lysine carboxy-lyase (cadaverine-forming) | H+ + L-Lysine → CO2 + Cadaverine | cytosol | 4.1.1.18 | MAGs_co_1157_fna8_2189_4429 | -
rxn00653_c0: 3-aminopropanal:NAD+ oxidoreductase | 2 H+ + NADH + beta-Alanine ⇌ H2O + NAD + 3-Aminopropanal | cytosol | 1.2.1.5 | MAGs_co_1157_fna6_9766_11169 | -
rxn00856_c0: putrescine:2-oxoglutarate aminotransferase | 2-Oxoglutarate + Putrescine → L-Glutamate + 4-Aminobutanal | cytosol | 2.6.1.82 | MAGs_co_1157_fna9_49642_48584 | -
rxn01631_c0: 5-Aminopentanoate:2-oxoglutarate aminotransferase | 2-Oxoglutarate + 5-Aminopentanoate ⇌ L-Glutamate + 5-Oxopentanoate | cytosol | 2.6.1.48 | MAGs_co_1157_fna16_19794_18529 | -
rxn01729_c0: glutarate-semialdehyde:NAD+ oxidoreductase | H2O + NAD + 5-Oxopentanoate ⇌ 2 H+ + NADH + Glutarate | cytosol | 1.2.1.20 | MAGs_co_1157_fna1_36873_38270 or MAGs_co_1157_fna6_9766_11169 | -
rxn01851_c0: 4-aminobutanal:NAD+ 1-oxidoreductase | H2O + NAD + 4-Aminobutanal → 2 H+ + NADH + GABA | cytosol | 1.2.1.19, 1.5.1.35 | MAGs_co_1157_fna6_9766_11169 | -
rxn05118_c0: rxn05118 | 4-Aminobutanal ⇌ H2O + 1-Pyrroline | cytosol | 2.6.1.82 | MAGs_co_1157_fna9_49642_48584 | -
rxn13788_c0: 1-pyrroline dehydrogenase | 2 H2O + NAD + 1-Pyrroline → 2 H+ + NADH + GABA | cytosol | 1.2.1.19, 1.5.1.35 | MAGs_co_1157_fna6_9766_11169 | -